gallate degradation III (anaerobic) in an organism or community that the file does not name
Subsystem of miBC2022_Anaerotardibacter_muris_CLA_AA_M13-draft (thh32/MiMiC2), a genome-scale metabolic model of an organism or community that the file does not name. It holds 9 reactions and 11 genes.

1. Gallate carboxy-lyase, EC 4.1.1.59
   H+ + Gallate → CO2 + Pyrogallol  (cytosol)
   Genes: NODE_3_length_236490_cov_50.923722_216089_217513
   KEGG R03247; MetaNetX MNXR108044

2. Butyryl-CoA dehydrogenase (Etf complex), EC 1.3.1.109
   2 NADH + Crotonyl-CoA + 2 Oxidizedferredoxin → 2 NAD + Butyryl-CoA + 2 Reducedferredoxin  (cytosol)
   Genes: (NODE_2_length_297936_cov_54.711142_156640_155666 or NODE_5_length_169996_cov_67.907809_84308_83331) and (NODE_2_length_297936_cov_54.711142_158618_157497 or NODE_5_length_169996_cov_67.907809_86311_85166) and NODE_5_length_169996_cov_67.907809_85162_84362

3. Butanoyl-CoA:acetate CoA-transferase, EC 2.8.3.1, 2.8.3.8
   Acetate + Butyryl-CoA ⇌ Acetyl-CoA + Butyrate  (cytosol)
   Genes: NODE_1_length_475860_cov_74.251346_411130_412413 or NODE_2_length_297936_cov_54.711142_45403_46701
   KEGG R01179; MetaNetX MNXR106854

4. acetyl-CoA:phosphate acetyltransferase, EC 2.3.1.8
   Phosphate + Acetyl-CoA ⇌ CoA + Acetylphosphate  (cytosol)
   Genes: NODE_3_length_236490_cov_50.923722_196658_197632
   KEGG R00230; MetaNetX MNXR103319

5. ATP:acetate phosphotransferase, EC 2.7.2.15, 2.7.2.1
   ATP + Acetate ⇌ ADP + Acetylphosphate  (cytosol)
   Genes: NODE_1_length_475860_cov_74.251346_102922_104127 or NODE_3_length_236490_cov_50.923722_112778_113968
   KEGG R00315; MetaNetX MNXR95269

6. Acetoacetyl-CoA:acetate CoA-transferase, EC 2.8.3.1, 2.8.3.8
   Acetate + Acetoacetyl-CoA ⇌ Acetyl-CoA + Acetoacetate  (cytosol)
   Genes: NODE_1_length_475860_cov_74.251346_411130_412413 or NODE_2_length_297936_cov_54.711142_45403_46701
   KEGG R01359; MetaNetX MNXR95193

7. 3-hydroxy-5-oxohexanoyl-CoA:acetate CoA-transferase, EC 2.8.3.1, 2.8.3.8
   H+ + Acetyl-CoA + 3-Hydroxy-5-oxohexanoate ⇌ Acetate + 3-Hydroxy-5-oxohexanoyl-CoA  (cytosol)
   Genes: NODE_1_length_475860_cov_74.251346_411130_412413 or NODE_2_length_297936_cov_54.711142_45403_46701
   KEGG R07832; MetaNetX MNXR111417

8. Acyl-CoA:acetate CoA-transferase, EC 2.8.3.1, 2.8.3.8
   Acetate + Acyl-CoA → H+ + Acetyl-CoA + Alkanate  (cytosol)
   Genes: NODE_1_length_475860_cov_74.251346_411130_412413 or NODE_2_length_297936_cov_54.711142_45403_46701
   KEGG R00393; MetaNetX MNXR106511

9. Acetyl-CoA:hexanoate-CoA transferase, EC 2.8.3.1, 2.8.3.8
   Acetyl-CoA + Hexanoate ⇌ Acetate + Hexanoyl-CoA  (cytosol)
   Genes: NODE_1_length_475860_cov_74.251346_411130_412413 or NODE_2_length_297936_cov_54.711142_45403_46701

Genes: NODE_3_length_236490_cov_50.923722_196658_197632, NODE_1_length_475860_cov_74.251346_102922_104127, NODE_3_length_236490_cov_50.923722_112778_113968, NODE_1_length_475860_cov_74.251346_411130_412413, NODE_2_length_297936_cov_54.711142_45403_46701, NODE_3_length_236490_cov_50.923722_216089_217513, NODE_2_length_297936_cov_54.711142_156640_155666, NODE_5_length_169996_cov_67.907809_84308_83331, NODE_2_length_297936_cov_54.711142_158618_157497, NODE_5_length_169996_cov_67.907809_86311_85166, NODE_5_length_169996_cov_67.907809_85162_84362